One subsystem of AGORA2 Enterococcus faecalis TX4000, a genome-scale metabolic model of Enterococcus faecalis TX4000, version 2.01: 27 reactions and 47 genes.

1. L-Citramalyl-CoA hydro-lyase
   (3S)-citramalyl-CoA(5-) <=> H2O + itaconyl-CoA(5-)  (cytosol)
   Genes: WP_002362832.1

2. aldehyde dehydrogenase (aminoacetaldehyde, nad[c]), EC 1.2.1.3
   Aminoacetaldehyde + H2O + NAD+ <=> Glycine + 2 H+ + NADH  (cytosol)
   Genes: WP_002357511.1 or WP_002361555.1
   MetaNetX MNXR27865

3. acetate kinase, EC 2.7.2.1
   Acetate + ATP <=> Acetyl phosphate + ADP  (cytosol)
   Genes: HMPREF9496_RS13800 or WP_002357064.1
   MetaNetX MNXR390

4. phosphotransacetylase, EC 2.3.1.8
   Acetyl-CoA + phosphate <=> Acetyl phosphate + CoA  (cytosol)
   Genes: HMPREF9496_RS09665 or WP_002355836.1
   MetaNetX MNXR4502

5. (R)-Acetoin racemase
   (R)-Acetoin <=> (S)-Acetoin  (cytosol)
   Genes: HMPREF9496_RS16715 or HMPREF9496_RS12090 or WP_002354925.1

6. alcohol dehydrogenase (glycerol), EC 1.1.1.1
   D-Glyceraldehyde + H+ + NADH <=> Glycerol + NAD+  (cytosol)
   Genes: HMPREF9496_RS11535 or WP_002388614.1 or HMPREF9496_RS09415 or WP_002363992.1
   MetaNetX MNXR68334

7. alcohol dehydrogenase (butanol), EC 1.1.1.-
   butanol + NAD+ <=> Butanal + H+ + NADH  (cytosol)
   Genes: unknown gene and HMPREF9496_RS14275
   MetaNetX MNXR15352

8. Dihydroxyacetone phosphotransferase, EC 2.7.1.121
   glycerone + Phosphoenolpyruvate => Dihydroxyacetone phosphate + Pyruvate  (cytosol)
   Genes: HMPREF9496_RS08740 or HMPREF9496_RS08740 or HMPREF9496_RS08730 or HMPREF9496_RS08735
   MetaNetX MNXR1539

9. Methylglyoxal Synthase, EC 4.2.3.3
   Dihydroxyacetone phosphate => methylglyoxal + phosphate  (cytosol)
   Genes: HMPREF9496_RS09615 or WP_002355823.1
   Rhea 17940; KEGG R01016; MetaNetX MNXR101551

10. Lactoylglutathione Lyase, EC 4.4.1.5
   Reduced glutathione + methylglyoxal => (R)-S-lactoylglutathionate(1-)  (cytosol)
   Genes: HMPREF9496_RS04790 or WP_002358003.1
   Rhea 19072; KEGG R02530; MetaNetX MNXR100355

11. Hydroxyacylglutathione Hydrolase, EC 3.1.2.6
   H2O + (R)-S-lactoylglutathionate(1-) => Reduced glutathione + H+ + D-lactate  (cytosol)
   Genes: HMPREF9496_RS07430
   Rhea 25248; KEGG R01736; MetaNetX MNXR100353

12. D-Lactate dehydrogenase irreversible, EC 1.1.2.4, 1.1.2.5
   2 Ferricytochrome c + D-lactate => 2 Ferrocytochrome C + 2 H+ + Pyruvate  (cytosol)
   Genes: WP_002384805.1 or HMPREF9496_RS04285
   MetaNetX MNXR68632

13. 2-Hydroxyethylenedicarboxylate carboxy-lyase (pyruvate-forming)
   CO2 + Pyruvate <=> enol-Oxaloacetate + H+  (cytosol)
   Genes: WP_002355939.1

14. 2-aceto-2-hydroxybutanoate synthase, EC 2.2.1.6
   2-Oxobutanoate + H+ + Pyruvate => (S)-2-Aceto-2-hydroxybutanoate + CO2  (cytosol)
   Genes: WP_002371300.1
   MetaNetX MNXR76182

15. D-Lactate Dehydrogenase, EC 1.1.1.28
   D-lactate + NAD+ <=> H+ + NADH + Pyruvate  (cytosol)
   Genes: (HMPREF9496_RS04285 or WP_002384805.1) or (HMPREF9496_RS04285 or WP_002384805.1)
   Rhea 16372; KEGG R00704; MetaNetX MNXR101037

16. pyruvate formate lyase, EC 2.3.1.54
   CoA + Pyruvate => Acetyl-CoA + Formate  (cytosol)
   Genes: HMPREF9496_RS11635 or HMPREF9496_RS11640
   MetaNetX MNXR4175

17. acetaldehyde dehydrogenase (acetylating), EC 1.2.1.10
   Acetaldehyde + CoA + NAD+ <=> Acetyl-CoA + H+ + NADH  (cytosol)
   Genes: HMPREF9496_RS11580 or HMPREF9496_RS09415
   MetaNetX MNXR353

18. Acetyl-CoA:carbon-dioxide ligase (ADP-forming), EC 6.4.1.2
   Acetyl-CoA + Carboxybiotin-carboxyl-carrier protein => Holocarboxylase (biotin covalent bound to Lys residue of apoC) + Malonyl-CoA  (cytosol)
   Genes: HMPREF9496_RS04465 and HMPREF9496_RS04470
   MetaNetX MNXR48676

19. Pyruvate-flavodoxin oxidoreductase (EC 1.2.7.-), EC 1.2.7.1
   Acetyl-CoA + CO2 + Reduced ferredoxin <=> CoA + Oxidized ferredoxin + H+ + Pyruvate  (cytosol)
   Genes: HMPREF9496_RS07010 or HMPREF9496_RS15600
   MetaNetX MNXR84837

20. D-lactate dehydrogenase, EC 1.1.2.4
   D-lactate + Ubiquinone-8 => Pyruvate + Ubiquinol-8  (cytosol)
   Genes: HMPREF9496_RS04285 or WP_002384805.1
   MetaNetX MNXR69308

21. Lactaldehyde Dehydrogenase, EC 1.2.1.22
   H2O + (S)-lactaldehyde + NAD+ => 2 H+ + L-lactate + NADH  (cytosol)
   Genes: HMPREF9496_RS14000
   Rhea 14280; KEGG R01446; MetaNetX MNXR101018

22. S lactate acetaldehyde lyase formate forming
   L-lactate => Acetaldehyde + Formate  (cytosol)
   Genes: HMPREF9496_RS14350

23. L-Lactate dehydrogenase, irreversible
   2 Ferricytochrome c + L-lactate => 2 Ferrocytochrome C + 2 H+ + Pyruvate  (cytosol)
   Genes: HMPREF9496_RS13995 or WP_002358635.1 or HMPREF9496_RS05665 or WP_002356251.1

24. L-Lactate dehydrogenase (ubiquinone), EC 1.1.2.3
   L-lactate + Ubiquinone-8 => Pyruvate + Ubiquinol-8  (cytosol)
   Genes: WP_002356251.1 or HMPREF9496_RS05665 or WP_002358635.1 or HMPREF9496_RS13995
   MetaNetX MNXR55668

25. L-Lactate dehydrogenase (menaquinone), EC 1.1.2.3
   L-lactate + Menaquinone 8 => Menaquinol 8 + Pyruvate  (cytosol)
   Genes: HMPREF9496_RS13995 or HMPREF9496_RS05665 or WP_002358635.1 or WP_002356251.1
   MetaNetX MNXR69304

26. Malic Enzyme (NADP), EC 1.1.1.40
   L-malate + NADP+ => CO2 + NADPH + Pyruvate  (cytosol)
   Genes: HMPREF9496_RS12475
   Rhea 18256; KEGG R00216; MetaNetX MNXR101443

27. Pyrophosphate:acetate phosphotransferase
   Acetate + Diphosphate => Acetyl phosphate + phosphate  (cytosol)
   Genes: WP_002355590.1 or HMPREF9496_RS14595 or HMPREF9496_RS12865 or HMPREF9496_RS16130 or HMPREF9496_RS06930 or WP_002391961.1
   MetaNetX MNXR8294

Genes: WP_002355939.1, WP_002362832.1, WP_002357511.1, WP_002361555.1, HMPREF9496_RS11580, HMPREF9496_RS09415, HMPREF9496_RS04465, HMPREF9496_RS04470, WP_002371300.1, HMPREF9496_RS13800, WP_002357064.1, HMPREF9496_RS16715, HMPREF9496_RS12090, WP_002354925.1, HMPREF9496_RS11535, WP_002388614.1, WP_002363992.1, HMPREF9496_RS14275, HMPREF9496_RS08740, HMPREF9496_RS08730, HMPREF9496_RS08735, WP_002384805.1, HMPREF9496_RS04285, HMPREF9496_RS07430, HMPREF9496_RS14350, HMPREF9496_RS14000, HMPREF9496_RS04790, WP_002358003.1, HMPREF9496_RS13995, WP_002358635.1, HMPREF9496_RS05665, WP_002356251.1, HMPREF9496_RS12475, HMPREF9496_RS09615, WP_002355823.1, HMPREF9496_RS11635, HMPREF9496_RS11640, HMPREF9496_RS07010, HMPREF9496_RS15600, WP_002355590.1, HMPREF9496_RS14595, HMPREF9496_RS12865, HMPREF9496_RS16130, HMPREF9496_RS06930, WP_002391961.1, HMPREF9496_RS09665, WP_002355836.1

Subsystem: Pyruvate metabolism